toluene degradation to benzoate in an organism or community that the file does not name
Subsystem of azospira_genomic (mishakula-group/community_sampling), a genome-scale metabolic model of an organism or community that the file does not name. It holds 8 reactions and 5 genes.
The model file names no subsystems; reactions are grouped by the subsystem or pathway that their identifiers have in BiGG, VMH, KEGG or MetaCyc, so a group may be only a fragment of its pathway.

reaction | equation | compartment | EC | gene rule | PMID
oryzae_VNDH_2_oryzae_c: 4-hydroxybenzaldehyde:NAD+ oxidoreductase | H2O0 [oryzae_c] + NAD0 [oryzae_c] + p-Hydroxybenzaldehyde0 [oryzae_c] + 0.01 oryzae_VNDH_2_oryzae_c upper bound [fraction_reaction] <=> 2 H+0 [oryzae_c] + NADH0 [oryzae_c] + 4-Hydroxybenzoate0 [oryzae_c] + 0.01 oryzae_VNDH_2_oryzae_c lower bound [fraction_reaction] | several | 1.2.1.28 | oryzae_NC_016616_1_1524762_1526264 or oryzae_NC_016616_1_445448_444015 | -
oryzae_BZDH_oryzae_c: Benzaldehyde:NAD+ oxidoreductase | H2O0 [oryzae_c] + NAD0 [oryzae_c] + Benzaldehyde0 [oryzae_c] + 0.01 oryzae_BZDH_oryzae_c upper bound [fraction_reaction] <=> 2 H+0 [oryzae_c] + NADH0 [oryzae_c] + Benzoate0 [oryzae_c] + 0.01 oryzae_BZDH_oryzae_c lower bound [fraction_reaction] | several | 1.2.1.29 | oryzae_NC_016616_1_104491_103046 or oryzae_NC_016616_1_1524762_1526264 or oryzae_NC_016616_1_445478_444012 | -
oryzae_ALCD25xi_oryzae_c: Phenylethylalcohol:NAD+ oxidoreductase | NAD0 [oryzae_c] + 2-phenylethanol0 [oryzae_c] + 0.01 oryzae_ALCD25xi_oryzae_c upper bound [fraction_reaction] <=> H+0 [oryzae_c] + NADH0 [oryzae_c] + alpha-Tolualdehyde0 [oryzae_c] + 0.01 oryzae_ALCD25xi_oryzae_c lower bound [fraction_reaction] | several | 1.1.1.1 | oryzae_NC_016616_1_2369822_2368815 | -
oryzae_rxn02996_oryzae_c0_oryzae_c: 4-Hydroxyphenylethanol:NAD+ oxidoreductase | NAD0 [oryzae_c] + Tyrosol0 [oryzae_c] + 0.01 oryzae_rxn02996_oryzae_c0_oryzae_c upper bound [fraction_reaction] <=> H+0 [oryzae_c] + NADH0 [oryzae_c] + 4-Hydroxyphenylacetaldehyde0 [oryzae_c] + 0.01 oryzae_rxn02996_oryzae_c0_oryzae_c lower bound [fraction_reaction] | several | 1.1.1.1 | oryzae_NC_016616_1_2369822_2368815 | -
oryzae_rxn03601_oryzae_c0_oryzae_c: p-Methylbenzaldehyde:NADP+ oxidoreductase | H2O0 [oryzae_c] + NADP0 [oryzae_c] + p-Tolualdehyde0 [oryzae_c] + 0.01 oryzae_rxn03601_oryzae_c0_oryzae_c upper bound [fraction_reaction] <=> 2 H+0 [oryzae_c] + NADPH0 [oryzae_c] + Toluate0 [oryzae_c] + 0.01 oryzae_rxn03601_oryzae_c0_oryzae_c lower bound [fraction_reaction] | several | 1.2.1.28 | oryzae_NC_016616_1_1524762_1526264 | -
oryzae_rxn03934_oryzae_c0_oryzae_c: R05663 | H2O0 [oryzae_c] + NADP0 [oryzae_c] + o-Tolualdehyde0 [oryzae_c] + 0.01 oryzae_rxn03934_oryzae_c0_oryzae_c upper bound [fraction_reaction] <=> 2 H+0 [oryzae_c] + NADPH0 [oryzae_c] + o-Toluate0 [oryzae_c] + 0.01 oryzae_rxn03934_oryzae_c0_oryzae_c lower bound [fraction_reaction] | several | 1.2.1.28 | oryzae_NC_016616_1_1524762_1526264 | -
oryzae_rxn03935_oryzae_c0_oryzae_c: R05664 | H2O0 [oryzae_c] + NADP0 [oryzae_c] + m-Tolualdehyde0 [oryzae_c] + 0.01 oryzae_rxn03935_oryzae_c0_oryzae_c upper bound [fraction_reaction] <=> 2 H+0 [oryzae_c] + NADPH0 [oryzae_c] + m-toluate0 [oryzae_c] + 0.01 oryzae_rxn03935_oryzae_c0_oryzae_c lower bound [fraction_reaction] | several | 1.2.1.28 | oryzae_NC_016616_1_1524762_1526264 | -
oryzae_rxn07482_oryzae_c0_oryzae_c: 3-hydroxybenzaldehyde:NAD+ oxidoreductase | H2O0 [oryzae_c] + NAD0 [oryzae_c] + 3-Hydroxybenzaldehyde0 [oryzae_c] + 0.01 oryzae_rxn07482_oryzae_c0_oryzae_c upper bound [fraction_reaction] <=> 2 H+0 [oryzae_c] + NADH0 [oryzae_c] + 3-Hydroxybenzoate0 [oryzae_c] + 0.01 oryzae_rxn07482_oryzae_c0_oryzae_c lower bound [fraction_reaction] | several | 1.2.1.28 | oryzae_NC_016616_1_1524762_1526264 or oryzae_NC_016616_1_445448_444015 | -